One subsystem of modelKMX_SOD (edkerk/pcSecYeastSpecies), a genome-scale metabolic model of an organism or community that the file does not name: 21468 reactions and 269 genes (part 93 of 97).
The model file names no subsystems; reactions are grouped by the subsystem or pathway that their identifiers have in BiGG, VMH, KEGG or MetaCyc, so a group may be only a fragment of its pathway.

19956. symport: spermidine, H+ [e]=>[c]
   H+ [extracellular] + spermidine [extracellular] => H+ [cytoplasm] + spermidine [cytoplasm]
   Genes: KLMA_30017

19957. symport: spermidine, H+ [e]=>[c]
   H+ [extracellular] + spermidine [extracellular] => H+ [cytoplasm] + spermidine [cytoplasm]
   Genes: KLMA_60221

19958. symport: spermidine, H+ [e]=>[c]
   H+ [extracellular] + spermidine [extracellular] => H+ [cytoplasm] + spermidine [cytoplasm]
   Genes: KLMA_50232

19959. symport: spermidine, H+ [e]=>[c]
   H+ [extracellular] + spermidine [extracellular] => H+ [cytoplasm] + spermidine [cytoplasm]
   Genes: KLMA_30352

19960. symport: spermidine, H+ [e]=>[c]
   H+ [extracellular] + spermidine [extracellular] => H+ [cytoplasm] + spermidine [cytoplasm]
   Genes: KLMA_50507

19961. symport: spermidine, H+ [e]=>[c]
   H+ [extracellular] + spermidine [extracellular] => H+ [cytoplasm] + spermidine [cytoplasm]
   Genes: KLMA_10532

19962. symport: spermidine, H+ [e]=>[c]
   H+ [extracellular] + spermidine [extracellular] => H+ [cytoplasm] + spermidine [cytoplasm]
   Genes: KLMA_10386

19963. symport: spermidine, H+ [e]=>[c]
   H+ [extracellular] + spermidine [extracellular] => H+ [cytoplasm] + spermidine [cytoplasm]
   Genes: KLMA_70384

19964. symport: spermidine, H+ [e]=>[c]
   H+ [extracellular] + spermidine [extracellular] => H+ [cytoplasm] + spermidine [cytoplasm]
   Genes: KLMA_80006

19965. symport: spermidine, H+ [e]=>[c]
   H+ [extracellular] + spermidine [extracellular] => H+ [cytoplasm] + spermidine [cytoplasm]
   Genes: KLMA_80007

19966. symport: spermidine, H+ [e]=>[c]
   H+ [extracellular] + spermidine [extracellular] => H+ [cytoplasm] + spermidine [cytoplasm]
   Genes: KLMA_10102

19967. symport: spermidine, H+ [e]=>[c]
   H+ [extracellular] + spermidine [extracellular] => H+ [cytoplasm] + spermidine [cytoplasm]
   Genes: KLMA_70424

19968. symport: spermidine, H+ [e]=>[c]
   H+ [extracellular] + spermidine [extracellular] => H+ [cytoplasm] + spermidine [cytoplasm]
   Genes: KLMA_80233

19969. symport: spermidine, H+ [e]=>[c]
   H+ [extracellular] + spermidine [extracellular] => H+ [cytoplasm] + spermidine [cytoplasm]
   Genes: KLMA_70152

19970. symport: spermidine, H+ [e]=>[c]
   H+ [extracellular] + spermidine [extracellular] => H+ [cytoplasm] + spermidine [cytoplasm]
   Genes: KLMA_80122

19971. symport: spermidine, H+ [e]=>[c]
   H+ [extracellular] + spermidine [extracellular] => H+ [cytoplasm] + spermidine [cytoplasm]
   Genes: KLMA_40123

19972. symport: spermidine, H+ [e]=>[c]
   H+ [extracellular] + spermidine [extracellular] => H+ [cytoplasm] + spermidine [cytoplasm]
   Genes: KLMA_10005

19973. antiport: H+, spermidine [e]<=>[c]
   H+ [cytoplasm] + spermidine [extracellular] => spermidine [cytoplasm] + H+ [extracellular]
   Genes: KLMA_10789

19974. antiport: H+, spermidine [e]<=>[c]
   H+ [cytoplasm] + spermidine [extracellular] => spermidine [cytoplasm] + H+ [extracellular]
   Genes: KLMA_50233

19975. antiport: H+, spermidine [e]<=>[c]
   H+ [cytoplasm] + spermidine [extracellular] => spermidine [cytoplasm] + H+ [extracellular]
   Genes: KLMA_40096

19976. antiport: H+, spermidine [e]<=>[c]
   H+ [cytoplasm] + spermidine [extracellular] => spermidine [cytoplasm] + H+ [extracellular]
   Genes: KLMA_20544

19977. antiport: H+, spermidine [e]<=>[c]
   H+ [cytoplasm] + spermidine [extracellular] => spermidine [cytoplasm] + H+ [extracellular]
   Genes: KLMA_10386

19978. symport: spermine, H+ [e]=>[c]
   H+ [extracellular] + spermine [extracellular] => H+ [cytoplasm] + spermine [cytoplasm]
   Genes: KLMA_50040

19979. antiport: spermine, H+ [e]<=>[c]
   spermine [cytoplasm] + H+ [extracellular] => H+ [cytoplasm] + spermine [extracellular]
   Genes: KLMA_10789

19980. symport: spermine, H+ [e]=>[c]
   H+ [extracellular] + spermine [extracellular] => H+ [cytoplasm] + spermine [cytoplasm]
   Genes: KLMA_20833

19981. antiport: spermine, H+ [e]<=>[c]
   spermine [cytoplasm] + H+ [extracellular] => H+ [cytoplasm] + spermine [extracellular]
   Genes: KLMA_50233

19982. symport: spermine, H+ [e]=>[c]
   H+ [extracellular] + spermine [extracellular] => H+ [cytoplasm] + spermine [cytoplasm]
   Genes: KLMA_50637

19983. antiport: spermine, H+ [e]<=>[c]
   spermine [cytoplasm] + H+ [extracellular] => H+ [cytoplasm] + spermine [extracellular]
   Genes: KLMA_40096

19984. symport: spermine, H+ [e]=>[c]
   H+ [extracellular] + spermine [extracellular] => H+ [cytoplasm] + spermine [cytoplasm]
   Genes: KLMA_10106

19985. antiport: spermine, H+ [e]<=>[c]
   spermine [cytoplasm] + H+ [extracellular] => H+ [cytoplasm] + spermine [extracellular]
   Genes: KLMA_20544

19986. symport: spermine, H+ [e]=>[c]
   H+ [extracellular] + spermine [extracellular] => H+ [cytoplasm] + spermine [cytoplasm]
   Genes: KLMA_60074

19987. antiport: spermine, H+ [e]<=>[c]
   spermine [cytoplasm] + H+ [extracellular] => H+ [cytoplasm] + spermine [extracellular]
   Genes: KLMA_10386

19988. symport: spermine, H+ [e]=>[c]
   H+ [extracellular] + spermine [extracellular] => H+ [cytoplasm] + spermine [cytoplasm]
   Genes: KLMA_10394

19989. symport: spermine, H+ [e]=>[c]
   H+ [extracellular] + spermine [extracellular] => H+ [cytoplasm] + spermine [cytoplasm]
   Genes: KLMA_10071

19990. symport: spermine, H+ [e]=>[c]
   H+ [extracellular] + spermine [extracellular] => H+ [cytoplasm] + spermine [cytoplasm]
   Genes: KLMA_80054

19991. symport: spermine, H+ [e]=>[c]
   H+ [extracellular] + spermine [extracellular] => H+ [cytoplasm] + spermine [cytoplasm]
   Genes: KLMA_30509

19992. symport: spermine, H+ [e]=>[c]
   H+ [extracellular] + spermine [extracellular] => H+ [cytoplasm] + spermine [cytoplasm]
   Genes: KLMA_10107

19993. symport: spermine, H+ [e]=>[c]
   H+ [extracellular] + spermine [extracellular] => H+ [cytoplasm] + spermine [cytoplasm]
   Genes: KLMA_30073

19994. symport: spermine, H+ [e]=>[c]
   H+ [extracellular] + spermine [extracellular] => H+ [cytoplasm] + spermine [cytoplasm]
   Genes: KLMA_70214

19995. symport: spermine, H+ [e]=>[c]
   H+ [extracellular] + spermine [extracellular] => H+ [cytoplasm] + spermine [cytoplasm]
   Genes: KLMA_30017

19996. symport: spermine, H+ [e]=>[c]
   H+ [extracellular] + spermine [extracellular] => H+ [cytoplasm] + spermine [cytoplasm]
   Genes: KLMA_60221

19997. symport: spermine, H+ [e]=>[c]
   H+ [extracellular] + spermine [extracellular] => H+ [cytoplasm] + spermine [cytoplasm]
   Genes: KLMA_50232

19998. symport: spermine, H+ [e]=>[c]
   H+ [extracellular] + spermine [extracellular] => H+ [cytoplasm] + spermine [cytoplasm]
   Genes: KLMA_30352

19999. symport: spermine, H+ [e]=>[c]
   H+ [extracellular] + spermine [extracellular] => H+ [cytoplasm] + spermine [cytoplasm]
   Genes: KLMA_50507

20000. symport: spermine, H+ [e]=>[c]
   H+ [extracellular] + spermine [extracellular] => H+ [cytoplasm] + spermine [cytoplasm]
   Genes: KLMA_10532

20001. symport: spermine, H+ [e]=>[c]
   H+ [extracellular] + spermine [extracellular] => H+ [cytoplasm] + spermine [cytoplasm]
   Genes: KLMA_10386

20002. symport: spermine, H+ [e]=>[c]
   H+ [extracellular] + spermine [extracellular] => H+ [cytoplasm] + spermine [cytoplasm]
   Genes: KLMA_70384

20003. symport: spermine, H+ [e]=>[c]
   H+ [extracellular] + spermine [extracellular] => H+ [cytoplasm] + spermine [cytoplasm]
   Genes: KLMA_80006

20004. symport: spermine, H+ [e]=>[c]
   H+ [extracellular] + spermine [extracellular] => H+ [cytoplasm] + spermine [cytoplasm]
   Genes: KLMA_80007

20005. symport: spermine, H+ [e]=>[c]
   H+ [extracellular] + spermine [extracellular] => H+ [cytoplasm] + spermine [cytoplasm]
   Genes: KLMA_10102

20006. symport: spermine, H+ [e]=>[c]
   H+ [extracellular] + spermine [extracellular] => H+ [cytoplasm] + spermine [cytoplasm]
   Genes: KLMA_70424

20007. symport: spermine, H+ [e]=>[c]
   H+ [extracellular] + spermine [extracellular] => H+ [cytoplasm] + spermine [cytoplasm]
   Genes: KLMA_80233

20008. symport: spermine, H+ [e]=>[c]
   H+ [extracellular] + spermine [extracellular] => H+ [cytoplasm] + spermine [cytoplasm]
   Genes: KLMA_70152

20009. symport: spermine, H+ [e]=>[c]
   H+ [extracellular] + spermine [extracellular] => H+ [cytoplasm] + spermine [cytoplasm]
   Genes: KLMA_80122

20010. symport: spermine, H+ [e]=>[c]
   H+ [extracellular] + spermine [extracellular] => H+ [cytoplasm] + spermine [cytoplasm]
   Genes: KLMA_40123

20011. symport: spermine, H+ [e]=>[c]
   H+ [extracellular] + spermine [extracellular] => H+ [cytoplasm] + spermine [cytoplasm]
   Genes: KLMA_10005

20012. antiport: spermine, H+ [e]<=>[c]
   H+ [cytoplasm] + spermine [extracellular] => spermine [cytoplasm] + H+ [extracellular]
   Genes: KLMA_10789

20013. antiport: spermine, H+ [e]<=>[c]
   H+ [cytoplasm] + spermine [extracellular] => spermine [cytoplasm] + H+ [extracellular]
   Genes: KLMA_50233

20014. antiport: spermine, H+ [e]<=>[c]
   H+ [cytoplasm] + spermine [extracellular] => spermine [cytoplasm] + H+ [extracellular]
   Genes: KLMA_40096

20015. antiport: spermine, H+ [e]<=>[c]
   H+ [cytoplasm] + spermine [extracellular] => spermine [cytoplasm] + H+ [extracellular]
   Genes: KLMA_20544

20016. antiport: spermine, H+ [e]<=>[c]
   H+ [cytoplasm] + spermine [extracellular] => spermine [cytoplasm] + H+ [extracellular]
   Genes: KLMA_10386

20017. symport: uridine, H+ [e]=>[c]
   H+ [extracellular] + uridine [extracellular] => H+ [cytoplasm] + uridine [cytoplasm]
   Genes: KLMA_70083

20018. diffusion: uridine [e]<=>[c]
   uridine [cytoplasm] => uridine [extracellular]
   Genes: KLMA_30234

20019. symport: uridine, H+ [e]=>[c]
   H+ [extracellular] + uridine [extracellular] => H+ [cytoplasm] + uridine [cytoplasm]
   Genes: KLMA_10654

20020. symport: uridine, H+ [e]=>[c]
   H+ [extracellular] + uridine [extracellular] => H+ [cytoplasm] + uridine [cytoplasm]
   Genes: KLMA_20221

20021. symport: uridine, H+ [e]=>[c]
   H+ [extracellular] + uridine [extracellular] => H+ [cytoplasm] + uridine [cytoplasm]
   Genes: KLMA_50049

20022. symport: uridine, H+ [e]=>[c]
   H+ [extracellular] + uridine [extracellular] => H+ [cytoplasm] + uridine [cytoplasm]
   Genes: KLMA_80015

20023. diffusion: uridine [e]<=>[c]
   uridine [extracellular] => uridine [cytoplasm]
   Genes: KLMA_30234

20024. antiport: (R)-carnitine vs H+ [c]<=>[m]
   H+ [mitochondrion] + (R)-carnitine [cytoplasm] => H+ [cytoplasm] + (R)-carnitine [mitochondrion]
   Genes: KLMA_80068

20025. antiport: (R)-carnitine vs H+ [c]<=>[m]
   H+ [cytoplasm] + (R)-carnitine [mitochondrion] => H+ [mitochondrion] + (R)-carnitine [cytoplasm]
   Genes: KLMA_80068

20026. antiport: (R)-carnitine vs H+ [c]<=>[m]
   H+ [mitochondrion] + (R)-carnitine [cytoplasm] => H+ [cytoplasm] + (R)-carnitine [mitochondrion]
   Genes: KLMA_70354

20027. antiport: (R)-carnitine vs H+ [c]<=>[m]
   H+ [cytoplasm] + (R)-carnitine [mitochondrion] => H+ [mitochondrion] + (R)-carnitine [cytoplasm]
   Genes: KLMA_70354

20028. antiport: (R)-carnitine vs H+ [c]<=>[m]
   H+ [mitochondrion] + (R)-carnitine [cytoplasm] => H+ [cytoplasm] + (R)-carnitine [mitochondrion]
   Genes: KLMA_60531

20029. antiport: (R)-carnitine vs H+ [c]<=>[m]
   H+ [cytoplasm] + (R)-carnitine [mitochondrion] => H+ [mitochondrion] + (R)-carnitine [cytoplasm]
   Genes: KLMA_60531

20030. antiport: (R)-carnitine vs H+ [c]<=>[m]
   H+ [mitochondrion] + (R)-carnitine [cytoplasm] => H+ [cytoplasm] + (R)-carnitine [mitochondrion]
   Genes: KLMA_80106

20031. antiport: (R)-carnitine vs H+ [c]<=>[m]
   H+ [cytoplasm] + (R)-carnitine [mitochondrion] => H+ [mitochondrion] + (R)-carnitine [cytoplasm]
   Genes: KLMA_80106

20032. antiport: (R)-carnitine vs H+ [c]<=>[m]
   H+ [mitochondrion] + (R)-carnitine [cytoplasm] => H+ [cytoplasm] + (R)-carnitine [mitochondrion]
   Genes: KLMA_60041

20033. antiport: (R)-carnitine vs H+ [c]<=>[m]
   H+ [cytoplasm] + (R)-carnitine [mitochondrion] => H+ [mitochondrion] + (R)-carnitine [cytoplasm]
   Genes: KLMA_60041

20034. antiport: (R)-carnitine vs H+ [c]<=>[m]
   H+ [mitochondrion] + (R)-carnitine [cytoplasm] => H+ [cytoplasm] + (R)-carnitine [mitochondrion]
   Genes: KLMA_30093

20035. antiport: (R)-carnitine vs H+ [c]<=>[m]
   H+ [cytoplasm] + (R)-carnitine [mitochondrion] => H+ [mitochondrion] + (R)-carnitine [cytoplasm]
   Genes: KLMA_30093

20036. antiport: (R)-carnitine vs H+ [c]<=>[m]
   H+ [mitochondrion] + (R)-carnitine [cytoplasm] => H+ [cytoplasm] + (R)-carnitine [mitochondrion]
   Genes: KLMA_20795

20037. antiport: (R)-carnitine vs H+ [c]<=>[m]
   H+ [cytoplasm] + (R)-carnitine [mitochondrion] => H+ [mitochondrion] + (R)-carnitine [cytoplasm]
   Genes: KLMA_20795

20038. antiport: (R)-carnitine vs H+ [c]<=>[m]
   H+ [mitochondrion] + (R)-carnitine [cytoplasm] => H+ [cytoplasm] + (R)-carnitine [mitochondrion]
   Genes: KLMA_20485

20039. antiport: (R)-carnitine vs H+ [c]<=>[m]
   H+ [cytoplasm] + (R)-carnitine [mitochondrion] => H+ [mitochondrion] + (R)-carnitine [cytoplasm]
   Genes: KLMA_20485

20040. antiport: (R)-carnitine vs H+ [c]<=>[m]
   H+ [mitochondrion] + (R)-carnitine [cytoplasm] => H+ [cytoplasm] + (R)-carnitine [mitochondrion]
   Genes: KLMA_50433

20041. antiport: (R)-carnitine vs H+ [c]<=>[m]
   H+ [cytoplasm] + (R)-carnitine [mitochondrion] => H+ [mitochondrion] + (R)-carnitine [cytoplasm]
   Genes: KLMA_50433

20042. antiport: (R)-carnitine vs H+ [c]<=>[m]
   H+ [mitochondrion] + (R)-carnitine [cytoplasm] => H+ [cytoplasm] + (R)-carnitine [mitochondrion]
   Genes: KLMA_50396

20043. antiport: (R)-carnitine vs H+ [c]<=>[m]
   H+ [cytoplasm] + (R)-carnitine [mitochondrion] => H+ [mitochondrion] + (R)-carnitine [cytoplasm]
   Genes: KLMA_50396

20044. diffusion: (R)-carnitine [e]<=>[c]
   (R)-carnitine [cytoplasm] => (R)-carnitine [extracellular]
   Genes: KLMA_20691

20045. diffusion: (R)-carnitine [e]<=>[c]
   (R)-carnitine [extracellular] => (R)-carnitine [cytoplasm]
   Genes: KLMA_20691

20046. diffusion: (R)-carnitine [e]<=>[c]
   (R)-carnitine [cytoplasm] => (R)-carnitine [extracellular]
   Genes: KLMA_60040

20047. diffusion: (R)-carnitine [e]<=>[c]
   (R)-carnitine [extracellular] => (R)-carnitine [cytoplasm]
   Genes: KLMA_60040

20048. diffusion: (R)-carnitine [e]<=>[c]
   (R)-carnitine [cytoplasm] => (R)-carnitine [extracellular]
   Genes: KLMA_20459

20049. diffusion: (R)-carnitine [e]<=>[c]
   (R)-carnitine [extracellular] => (R)-carnitine [cytoplasm]
   Genes: KLMA_20459

20050. diffusion: (R)-carnitine [e]<=>[c]
   (R)-carnitine [cytoplasm] => (R)-carnitine [extracellular]
   Genes: KLMA_80367

20051. diffusion: (R)-carnitine [e]<=>[c]
   (R)-carnitine [extracellular] => (R)-carnitine [cytoplasm]
   Genes: KLMA_80367

20052. diffusion: (R)-carnitine [e]<=>[c]
   (R)-carnitine [cytoplasm] => (R)-carnitine [extracellular]
   Genes: KLMA_50592

20053. diffusion: (R)-carnitine [e]<=>[c]
   (R)-carnitine [extracellular] => (R)-carnitine [cytoplasm]
   Genes: KLMA_50592

20054. diffusion: (R)-carnitine [e]<=>[c]
   (R)-carnitine [cytoplasm] => (R)-carnitine [extracellular]
   Genes: KLMA_10712

20055. diffusion: (R)-carnitine [e]<=>[c]
   (R)-carnitine [extracellular] => (R)-carnitine [cytoplasm]
   Genes: KLMA_10712

20056. diffusion: (R)-carnitine [e]<=>[c]
   (R)-carnitine [cytoplasm] => (R)-carnitine [extracellular]
   Genes: KLMA_50274

20057. diffusion: (R)-carnitine [e]<=>[c]
   (R)-carnitine [extracellular] => (R)-carnitine [cytoplasm]
   Genes: KLMA_50274

20058. antiport: 2-oxoadipic acid vs H+ [c]<=>[m]
   H+ [mitochondrion] + 2-oxoadipic acid [cytoplasm] => H+ [cytoplasm] + 2-oxoadipic acid [mitochondrion]
   Genes: KLMA_70354

20059. antiport: 2-oxoadipic acid vs H+ [c]<=>[m]
   H+ [cytoplasm] + 2-oxoadipic acid [mitochondrion] => H+ [mitochondrion] + 2-oxoadipic acid [cytoplasm]
   Genes: KLMA_70354

20060. antiport: 2-oxoadipic acid vs H+ [c]<=>[m]
   H+ [mitochondrion] + 2-oxoadipic acid [cytoplasm] => H+ [cytoplasm] + 2-oxoadipic acid [mitochondrion]
   Genes: KLMA_60531

20061. antiport: 2-oxoadipic acid vs H+ [c]<=>[m]
   H+ [cytoplasm] + 2-oxoadipic acid [mitochondrion] => H+ [mitochondrion] + 2-oxoadipic acid [cytoplasm]
   Genes: KLMA_60531

20062. antiport: 2-oxoadipic acid vs H+ [c]<=>[m]
   H+ [mitochondrion] + 2-oxoadipic acid [cytoplasm] => H+ [cytoplasm] + 2-oxoadipic acid [mitochondrion]
   Genes: KLMA_60041

20063. antiport: 2-oxoadipic acid vs H+ [c]<=>[m]
   H+ [cytoplasm] + 2-oxoadipic acid [mitochondrion] => H+ [mitochondrion] + 2-oxoadipic acid [cytoplasm]
   Genes: KLMA_60041

20064. antiport: 2-oxoadipic acid vs H+ [c]<=>[m]
   H+ [mitochondrion] + 2-oxoadipic acid [cytoplasm] => H+ [cytoplasm] + 2-oxoadipic acid [mitochondrion]
   Genes: KLMA_30093

20065. antiport: 2-oxoadipic acid vs H+ [c]<=>[m]
   H+ [cytoplasm] + 2-oxoadipic acid [mitochondrion] => H+ [mitochondrion] + 2-oxoadipic acid [cytoplasm]
   Genes: KLMA_30093

20066. antiport: 2-oxoadipic acid vs H+ [c]<=>[m]
   H+ [mitochondrion] + 2-oxoadipic acid [cytoplasm] => H+ [cytoplasm] + 2-oxoadipic acid [mitochondrion]
   Genes: KLMA_20795

20067. antiport: 2-oxoadipic acid vs H+ [c]<=>[m]
   H+ [cytoplasm] + 2-oxoadipic acid [mitochondrion] => H+ [mitochondrion] + 2-oxoadipic acid [cytoplasm]
   Genes: KLMA_20795

20068. antiport: 2-oxoadipic acid vs H+ [c]<=>[m]
   H+ [mitochondrion] + 2-oxoadipic acid [cytoplasm] => H+ [cytoplasm] + 2-oxoadipic acid [mitochondrion]
   Genes: KLMA_20485

20069. antiport: 2-oxoadipic acid vs H+ [c]<=>[m]
   H+ [cytoplasm] + 2-oxoadipic acid [mitochondrion] => H+ [mitochondrion] + 2-oxoadipic acid [cytoplasm]
   Genes: KLMA_20485

20070. antiport: 2-oxoadipic acid vs H+ [c]<=>[m]
   H+ [mitochondrion] + 2-oxoadipic acid [cytoplasm] => H+ [cytoplasm] + 2-oxoadipic acid [mitochondrion]
   Genes: KLMA_50433

20071. antiport: 2-oxoadipic acid vs H+ [c]<=>[m]
   H+ [cytoplasm] + 2-oxoadipic acid [mitochondrion] => H+ [mitochondrion] + 2-oxoadipic acid [cytoplasm]
   Genes: KLMA_50433

20072. antiport: 2-oxoadipic acid vs H+ [c]<=>[m]
   H+ [mitochondrion] + 2-oxoadipic acid [cytoplasm] => H+ [cytoplasm] + 2-oxoadipic acid [mitochondrion]
   Genes: KLMA_80068

20073. antiport: 2-oxoadipic acid vs H+ [c]<=>[m]
   H+ [cytoplasm] + 2-oxoadipic acid [mitochondrion] => H+ [mitochondrion] + 2-oxoadipic acid [cytoplasm]
   Genes: KLMA_80068

20074. antiport: acetate vs H+ [c]<=>[e]
   acetate [cytoplasm] + H+ [extracellular] => H+ [cytoplasm] + acetate [extracellular]
   Genes: KLMA_10519

20075. antiport: acetate vs H+ [c]<=>[e]
   H+ [cytoplasm] + acetate [extracellular] => acetate [cytoplasm] + H+ [extracellular]
   Genes: KLMA_10519

20076. antiport: acetate vs H+ [c]<=>[e]
   acetate [cytoplasm] + H+ [extracellular] => H+ [cytoplasm] + acetate [extracellular]
   Genes: KLMA_10008

20077. antiport: acetate vs H+ [c]<=>[e]
   H+ [cytoplasm] + acetate [extracellular] => acetate [cytoplasm] + H+ [extracellular]
   Genes: KLMA_10008

20078. antiport: acetate vs H+ [c]<=>[e]
   acetate [cytoplasm] + H+ [extracellular] => H+ [cytoplasm] + acetate [extracellular]
   Genes: KLMA_10010

20079. antiport: acetate vs H+ [c]<=>[e]
   H+ [cytoplasm] + acetate [extracellular] => acetate [cytoplasm] + H+ [extracellular]
   Genes: KLMA_10010

20080. antiport: acetate vs H+ [c]<=>[e]
   acetate [cytoplasm] + H+ [extracellular] => H+ [cytoplasm] + acetate [extracellular]
   Genes: KLMA_40087

20081. antiport: acetate vs H+ [c]<=>[e]
   H+ [cytoplasm] + acetate [extracellular] => acetate [cytoplasm] + H+ [extracellular]
   Genes: KLMA_40087

20082. antiport: acetate vs H+ [c]<=>[e]
   acetate [cytoplasm] + H+ [extracellular] => H+ [cytoplasm] + acetate [extracellular]
   Genes: KLMA_40627

20083. antiport: acetate vs H+ [c]<=>[e]
   H+ [cytoplasm] + acetate [extracellular] => acetate [cytoplasm] + H+ [extracellular]
   Genes: KLMA_40627

20084. antiport: acetate vs H+ [c]<=>[e]
   acetate [cytoplasm] + H+ [extracellular] => H+ [cytoplasm] + acetate [extracellular]
   Genes: KLMA_30276

20085. antiport: acetate vs H+ [c]<=>[e]
   H+ [cytoplasm] + acetate [extracellular] => acetate [cytoplasm] + H+ [extracellular]
   Genes: KLMA_30276

20086. antiport: acetate vs H+ [c]<=>[e]
   acetate [cytoplasm] + H+ [extracellular] => H+ [cytoplasm] + acetate [extracellular]
   Genes: KLMA_20151

20087. antiport: acetate vs H+ [c]<=>[e]
   H+ [cytoplasm] + acetate [extracellular] => acetate [cytoplasm] + H+ [extracellular]
   Genes: KLMA_20151

20088. antiport: acetate vs H+ [c]<=>[e]
   acetate [cytoplasm] + H+ [extracellular] => H+ [cytoplasm] + acetate [extracellular]
   Genes: KLMA_40084

20089. antiport: acetate vs H+ [c]<=>[e]
   H+ [cytoplasm] + acetate [extracellular] => acetate [cytoplasm] + H+ [extracellular]
   Genes: KLMA_40084

20090. antiport: acetate vs H+ [c]<=>[e]
   acetate [cytoplasm] + H+ [extracellular] => H+ [cytoplasm] + acetate [extracellular]
   Genes: KLMA_50139

20091. antiport: acetate vs H+ [c]<=>[e]
   H+ [cytoplasm] + acetate [extracellular] => acetate [cytoplasm] + H+ [extracellular]
   Genes: KLMA_50139

20092. diffusion: acetate [c]<=>[m]
   acetate [cytoplasm] => acetate [mitochondrion]
   Genes: KLMA_60040

20093. diffusion: acetate [c]<=>[m]
   acetate [mitochondrion] => acetate [cytoplasm]
   Genes: KLMA_60040

20094. diffusion: acetate [e]<=>[c]
   acetate [cytoplasm] => acetate [extracellular]
   Genes: KLMA_80367

20095. diffusion: acetate [e]<=>[c]
   acetate [extracellular] => acetate [cytoplasm]
   Genes: KLMA_80367

20096. diffusion: acetate [e]<=>[c]
   acetate [cytoplasm] => acetate [extracellular]
   Genes: KLMA_50592

20097. diffusion: acetate [e]<=>[c]
   acetate [extracellular] => acetate [cytoplasm]
   Genes: KLMA_50592

20098. diffusion: acetate [e]<=>[c]
   acetate [cytoplasm] => acetate [extracellular]
   Genes: KLMA_10712

20099. diffusion: acetate [e]<=>[c]
   acetate [extracellular] => acetate [cytoplasm]
   Genes: KLMA_10712

20100. diffusion: acetate [e]<=>[c]
   acetate [cytoplasm] => acetate [extracellular]
   Genes: KLMA_50274

20101. diffusion: acetate [e]<=>[c]
   acetate [extracellular] => acetate [cytoplasm]
   Genes: KLMA_50274

20102. diffusion: acetate [e]<=>[c]
   acetate [cytoplasm] => acetate [extracellular]
   Genes: KLMA_20009

20103. diffusion: acetate [e]<=>[c]
   acetate [extracellular] => acetate [cytoplasm]
   Genes: KLMA_20009

20104. diffusion: acetate [e]<=>[c]
   acetate [cytoplasm] => acetate [extracellular]
   Genes: KLMA_20099

20105. diffusion: acetate [e]<=>[c]
   acetate [extracellular] => acetate [cytoplasm]
   Genes: KLMA_20099

20106. diffusion: acetate [e]<=>[c]
   acetate [cytoplasm] => acetate [extracellular]
   Genes: KLMA_70455

20107. diffusion: acetate [e]<=>[c]
   acetate [extracellular] => acetate [cytoplasm]
   Genes: KLMA_70455

20108. diffusion: acetate [e]<=>[c]
   acetate [cytoplasm] => acetate [extracellular]
   Genes: KLMA_20586

20109. diffusion: acetate [e]<=>[c]
   acetate [extracellular] => acetate [cytoplasm]
   Genes: KLMA_20586

20110. diffusion: acetate [e]<=>[c]
   acetate [cytoplasm] => acetate [extracellular]
   Genes: KLMA_20587

20111. diffusion: acetate [e]<=>[c]
   acetate [extracellular] => acetate [cytoplasm]
   Genes: KLMA_20587

20112. diffusion: acetate [e]<=>[c]
   acetate [cytoplasm] => acetate [extracellular]
   Genes: KLMA_20691

20113. diffusion: acetate [e]<=>[c]
   acetate [extracellular] => acetate [cytoplasm]
   Genes: KLMA_20691

20114. diffusion: acetate [e]<=>[c]
   acetate [cytoplasm] => acetate [extracellular]
   Genes: KLMA_60040

20115. diffusion: acetate [e]<=>[c]
   acetate [extracellular] => acetate [cytoplasm]
   Genes: KLMA_60040

20116. diffusion: acetate [e]<=>[c]
   acetate [cytoplasm] => acetate [extracellular]
   Genes: KLMA_20423

20117. diffusion: acetate [e]<=>[c]
   acetate [extracellular] => acetate [cytoplasm]
   Genes: KLMA_20423

20118. diffusion: acetate [e]<=>[c]
   acetate [cytoplasm] => acetate [extracellular]
   Genes: KLMA_20459

20119. diffusion: acetate [e]<=>[c]
   acetate [extracellular] => acetate [cytoplasm]
   Genes: KLMA_20459

20120. diffusion: acetate [m]=>[c]
   acetate [mitochondrion] => acetate [cytoplasm]
   Genes: KLMA_30208

20121. antiport: CDP vs CTP [m]<=>[c]
   CTP [cytoplasm] + CDP [mitochondrion] => CTP [mitochondrion] + CDP [cytoplasm]
   Genes: KLMA_60531

20122. antiport: CDP vs CTP [m]<=>[c]
   CTP [mitochondrion] + CDP [cytoplasm] => CTP [cytoplasm] + CDP [mitochondrion]
   Genes: KLMA_60531

20123. antiport: CDP vs CTP [m]<=>[c]
   CTP [cytoplasm] + CDP [mitochondrion] => CTP [mitochondrion] + CDP [cytoplasm]
   Genes: KLMA_30093

20124. antiport: CDP vs CTP [m]<=>[c]
   CTP [mitochondrion] + CDP [cytoplasm] => CTP [cytoplasm] + CDP [mitochondrion]
   Genes: KLMA_30093

20125. antiport: CDP vs CTP [m]<=>[c]
   CTP [cytoplasm] + CDP [mitochondrion] => CTP [mitochondrion] + CDP [cytoplasm]
   Genes: KLMA_20592

20126. antiport: CDP vs CTP [m]<=>[c]
   CTP [mitochondrion] + CDP [cytoplasm] => CTP [cytoplasm] + CDP [mitochondrion]
   Genes: KLMA_20592

20127. antiport: CDP vs CTP [m]<=>[c]
   CTP [cytoplasm] + CDP [mitochondrion] => CTP [mitochondrion] + CDP [cytoplasm]
   Genes: KLMA_50396

20128. antiport: CDP vs CTP [m]<=>[c]
   CTP [mitochondrion] + CDP [cytoplasm] => CTP [cytoplasm] + CDP [mitochondrion]
   Genes: KLMA_50396

20129. antiport: CDP vs CTP [m]<=>[c]
   CTP [cytoplasm] + CDP [mitochondrion] => CTP [mitochondrion] + CDP [cytoplasm]
   Genes: KLMA_80068

20130. antiport: CDP vs CTP [m]<=>[c]
   CTP [mitochondrion] + CDP [cytoplasm] => CTP [cytoplasm] + CDP [mitochondrion]
   Genes: KLMA_80068

20131. CTP transporting into nucleus
   CTP [cytoplasm] => CTP [nucleus]

20132. CTP transporting from nucleus
   CTP [nucleus] => CTP [cytoplasm]

20133. antiport: dTDP vs dTTP [m]<=>[c]
   dTTP [cytoplasm] + dTDP [mitochondrion] => dTDP [cytoplasm] + dTTP [mitochondrion]
   Genes: KLMA_60531

20134. antiport: dTDP vs dTTP [m]<=>[c]
   dTDP [cytoplasm] + dTTP [mitochondrion] => dTTP [cytoplasm] + dTDP [mitochondrion]
   Genes: KLMA_60531

20135. antiport: dTDP vs dTTP [m]<=>[c]
   dTTP [cytoplasm] + dTDP [mitochondrion] => dTDP [cytoplasm] + dTTP [mitochondrion]
   Genes: KLMA_30093

20136. antiport: dTDP vs dTTP [m]<=>[c]
   dTDP [cytoplasm] + dTTP [mitochondrion] => dTTP [cytoplasm] + dTDP [mitochondrion]
   Genes: KLMA_30093

20137. antiport: dTDP vs dTTP [m]<=>[c]
   dTTP [cytoplasm] + dTDP [mitochondrion] => dTDP [cytoplasm] + dTTP [mitochondrion]
   Genes: KLMA_20592

20138. antiport: dTDP vs dTTP [m]<=>[c]
   dTDP [cytoplasm] + dTTP [mitochondrion] => dTTP [cytoplasm] + dTDP [mitochondrion]
   Genes: KLMA_20592

20139. antiport: dTDP vs dTTP [m]<=>[c]
   dTTP [cytoplasm] + dTDP [mitochondrion] => dTDP [cytoplasm] + dTTP [mitochondrion]
   Genes: KLMA_50396

20140. antiport: dTDP vs dTTP [m]<=>[c]
   dTDP [cytoplasm] + dTTP [mitochondrion] => dTTP [cytoplasm] + dTDP [mitochondrion]
   Genes: KLMA_50396

20141. antiport: dTDP vs dTTP [m]<=>[c]
   dTTP [cytoplasm] + dTDP [mitochondrion] => dTDP [cytoplasm] + dTTP [mitochondrion]
   Genes: KLMA_80068

20142. antiport: dTDP vs dTTP [m]<=>[c]
   dTDP [cytoplasm] + dTTP [mitochondrion] => dTTP [cytoplasm] + dTDP [mitochondrion]
   Genes: KLMA_80068

20143. antiport: dTTP vs dTDP [e]<=>[c]
   dTTP [cytoplasm] + dTDP [extracellular] => dTDP [cytoplasm] + dTTP [extracellular]
   Genes: KLMA_60531

20144. antiport: dTTP vs dTDP [e]<=>[c]
   dTDP [cytoplasm] + dTTP [extracellular] => dTTP [cytoplasm] + dTDP [extracellular]
   Genes: KLMA_60531

20145. antiport: dTTP vs dTDP [e]<=>[c]
   dTTP [cytoplasm] + dTDP [extracellular] => dTDP [cytoplasm] + dTTP [extracellular]
   Genes: KLMA_30093

20146. antiport: dTTP vs dTDP [e]<=>[c]
   dTDP [cytoplasm] + dTTP [extracellular] => dTTP [cytoplasm] + dTDP [extracellular]
   Genes: KLMA_30093

20147. antiport: dTTP vs dTDP [e]<=>[c]
   dTTP [cytoplasm] + dTDP [extracellular] => dTDP [cytoplasm] + dTTP [extracellular]
   Genes: KLMA_20592

20148. antiport: dTTP vs dTDP [e]<=>[c]
   dTDP [cytoplasm] + dTTP [extracellular] => dTTP [cytoplasm] + dTDP [extracellular]
   Genes: KLMA_20592

20149. antiport: dTTP vs dTDP [e]<=>[c]
   dTTP [cytoplasm] + dTDP [extracellular] => dTDP [cytoplasm] + dTTP [extracellular]
   Genes: KLMA_80068

20150. antiport: dTTP vs dTDP [e]<=>[c]
   dTDP [cytoplasm] + dTTP [extracellular] => dTTP [cytoplasm] + dTDP [extracellular]
   Genes: KLMA_80068

20151. antiport: dTTP vs dTMP [e]<=>[c]
   dTTP [cytoplasm] + dTMP [extracellular] => dTMP [cytoplasm] + dTTP [extracellular]
   Genes: KLMA_60531

20152. antiport: dTTP vs dTMP [e]<=>[c]
   dTMP [cytoplasm] + dTTP [extracellular] => dTTP [cytoplasm] + dTMP [extracellular]
   Genes: KLMA_60531

20153. antiport: dTTP vs dTMP [e]<=>[c]
   dTTP [cytoplasm] + dTMP [extracellular] => dTMP [cytoplasm] + dTTP [extracellular]
   Genes: KLMA_30093

20154. antiport: dTTP vs dTMP [e]<=>[c]
   dTMP [cytoplasm] + dTTP [extracellular] => dTTP [cytoplasm] + dTMP [extracellular]
   Genes: KLMA_30093

20155. antiport: dTTP vs dTMP [e]<=>[c]
   dTTP [cytoplasm] + dTMP [extracellular] => dTMP [cytoplasm] + dTTP [extracellular]
   Genes: KLMA_20592

20156. antiport: dTTP vs dTMP [e]<=>[c]
   dTMP [cytoplasm] + dTTP [extracellular] => dTTP [cytoplasm] + dTMP [extracellular]
   Genes: KLMA_20592

20157. antiport: dTTP vs dTMP [e]<=>[c]
   dTTP [cytoplasm] + dTMP [extracellular] => dTMP [cytoplasm] + dTTP [extracellular]
   Genes: KLMA_80068

20158. antiport: dTTP vs dTMP [e]<=>[c]
   dTMP [cytoplasm] + dTTP [extracellular] => dTTP [cytoplasm] + dTMP [extracellular]
   Genes: KLMA_80068

20159. antiport: folate vs H+ [e]<=>[c]
   H+ [extracellular] + folate [cytoplasm] => H+ [cytoplasm] + folate [extracellular]
   Genes: KLMA_80068

20160. antiport: folate vs H+ [e]<=>[c]
   H+ [cytoplasm] + folate [extracellular] => H+ [extracellular] + folate [cytoplasm]
   Genes: KLMA_80068

20161. antiport: folate vs H+ [e]<=>[c]
   H+ [extracellular] + folate [cytoplasm] => H+ [cytoplasm] + folate [extracellular]
   Genes: KLMA_70354

20162. antiport: folate vs H+ [e]<=>[c]
   H+ [cytoplasm] + folate [extracellular] => H+ [extracellular] + folate [cytoplasm]
   Genes: KLMA_70354

20163. antiport: folate vs H+ [e]<=>[c]
   H+ [extracellular] + folate [cytoplasm] => H+ [cytoplasm] + folate [extracellular]
   Genes: KLMA_60531

20164. antiport: folate vs H+ [e]<=>[c]
   H+ [cytoplasm] + folate [extracellular] => H+ [extracellular] + folate [cytoplasm]
   Genes: KLMA_60531

20165. antiport: folate vs H+ [e]<=>[c]
   H+ [extracellular] + folate [cytoplasm] => H+ [cytoplasm] + folate [extracellular]
   Genes: KLMA_80106

20166. antiport: folate vs H+ [e]<=>[c]
   H+ [cytoplasm] + folate [extracellular] => H+ [extracellular] + folate [cytoplasm]
   Genes: KLMA_80106

20167. antiport: folate vs H+ [e]<=>[c]
   H+ [extracellular] + folate [cytoplasm] => H+ [cytoplasm] + folate [extracellular]
   Genes: KLMA_60041

20168. antiport: folate vs H+ [e]<=>[c]
   H+ [cytoplasm] + folate [extracellular] => H+ [extracellular] + folate [cytoplasm]
   Genes: KLMA_60041

20169. antiport: folate vs H+ [e]<=>[c]
   H+ [extracellular] + folate [cytoplasm] => H+ [cytoplasm] + folate [extracellular]
   Genes: KLMA_30093

20170. antiport: folate vs H+ [e]<=>[c]
   H+ [cytoplasm] + folate [extracellular] => H+ [extracellular] + folate [cytoplasm]
   Genes: KLMA_30093

20171. antiport: folate vs H+ [e]<=>[c]
   H+ [extracellular] + folate [cytoplasm] => H+ [cytoplasm] + folate [extracellular]
   Genes: KLMA_20795

20172. antiport: folate vs H+ [e]<=>[c]
   H+ [cytoplasm] + folate [extracellular] => H+ [extracellular] + folate [cytoplasm]
   Genes: KLMA_20795

20173. antiport: folate vs H+ [e]<=>[c]
   H+ [extracellular] + folate [cytoplasm] => H+ [cytoplasm] + folate [extracellular]
   Genes: KLMA_20485

20174. antiport: folate vs H+ [e]<=>[c]
   H+ [cytoplasm] + folate [extracellular] => H+ [extracellular] + folate [cytoplasm]
   Genes: KLMA_20485

20175. antiport: folate vs H+ [e]<=>[c]
   H+ [extracellular] + folate [cytoplasm] => H+ [cytoplasm] + folate [extracellular]
   Genes: KLMA_20592

20176. antiport: folate vs H+ [e]<=>[c]
   H+ [cytoplasm] + folate [extracellular] => H+ [extracellular] + folate [cytoplasm]
   Genes: KLMA_20592

20177. antiport: folate vs H+ [e]<=>[c]
   H+ [extracellular] + folate [cytoplasm] => H+ [cytoplasm] + folate [extracellular]
   Genes: KLMA_50433

20178. antiport: folate vs H+ [e]<=>[c]
   H+ [cytoplasm] + folate [extracellular] => H+ [extracellular] + folate [cytoplasm]
   Genes: KLMA_50433

20179. antiport: H+ vs L-homoserine [e]<=>[c]
   L-homoserine [cytoplasm] + H+ [extracellular] => H+ [cytoplasm] + L-homoserine [extracellular]
   Genes: KLMA_80174

20180. antiport: H+ vs L-homoserine [e]<=>[c]
   H+ [cytoplasm] + L-homoserine [extracellular] => L-homoserine [cytoplasm] + H+ [extracellular]
   Genes: KLMA_80174

20181. antiport: H+ vs L-homoserine [e]<=>[c]
   L-homoserine [cytoplasm] + H+ [extracellular] => H+ [cytoplasm] + L-homoserine [extracellular]
   Genes: KLMA_10789

20182. antiport: H+ vs L-homoserine [e]<=>[c]
   H+ [cytoplasm] + L-homoserine [extracellular] => L-homoserine [cytoplasm] + H+ [extracellular]
   Genes: KLMA_10789

20183. antiport: H+ vs L-homoserine [e]<=>[c]
   L-homoserine [cytoplasm] + H+ [extracellular] => H+ [cytoplasm] + L-homoserine [extracellular]
   Genes: KLMA_50233

20184. antiport: H+ vs L-homoserine [e]<=>[c]
   H+ [cytoplasm] + L-homoserine [extracellular] => L-homoserine [cytoplasm] + H+ [extracellular]
   Genes: KLMA_50233

20185. antiport: H+ vs linoleate [e]<=>[c]
   H+ [extracellular] + linoleate [cytoplasm] => H+ [cytoplasm] + linoleate [extracellular]
   Genes: KLMA_40084

20186. antiport: H+ vs linoleate [e]<=>[c]
   H+ [cytoplasm] + linoleate [extracellular] => H+ [extracellular] + linoleate [cytoplasm]
   Genes: KLMA_40084

20187. antiport: H+ vs linoleate [e]<=>[c]
   H+ [extracellular] + linoleate [cytoplasm] => H+ [cytoplasm] + linoleate [extracellular]
   Genes: KLMA_50139

20188. antiport: H+ vs linoleate [e]<=>[c]
   H+ [cytoplasm] + linoleate [extracellular] => H+ [extracellular] + linoleate [cytoplasm]
   Genes: KLMA_50139

20189. diffusion: linoleate [c]<=>[m]
   linoleate [cytoplasm] => linoleate [mitochondrion]
   Genes: KLMA_60040

20190. diffusion: linoleate [c]<=>[m]
   linoleate [mitochondrion] => linoleate [cytoplasm]
   Genes: KLMA_60040

20191. diffusion: linoleate [m]=>[c]
   linoleate [mitochondrion] => linoleate [cytoplasm]
   Genes: KLMA_30208

20192. antiport: H+ vs O-acetylcarnitine [c]<=>[m]
   H+ [mitochondrion] + O-acetylcarnitine [cytoplasm] => H+ [cytoplasm] + O-acetylcarnitine [mitochondrion]
   Genes: KLMA_80068

20193. antiport: H+ vs O-acetylcarnitine [c]<=>[m]
   H+ [cytoplasm] + O-acetylcarnitine [mitochondrion] => H+ [mitochondrion] + O-acetylcarnitine [cytoplasm]
   Genes: KLMA_80068

20194. antiport: H+ vs O-acetylcarnitine [c]<=>[m]
   H+ [mitochondrion] + O-acetylcarnitine [cytoplasm] => H+ [cytoplasm] + O-acetylcarnitine [mitochondrion]
   Genes: KLMA_70354

20195. antiport: H+ vs O-acetylcarnitine [c]<=>[m]
   H+ [cytoplasm] + O-acetylcarnitine [mitochondrion] => H+ [mitochondrion] + O-acetylcarnitine [cytoplasm]
   Genes: KLMA_70354

20196. antiport: H+ vs O-acetylcarnitine [c]<=>[m]
   H+ [mitochondrion] + O-acetylcarnitine [cytoplasm] => H+ [cytoplasm] + O-acetylcarnitine [mitochondrion]
   Genes: KLMA_60531

20197. antiport: H+ vs O-acetylcarnitine [c]<=>[m]
   H+ [cytoplasm] + O-acetylcarnitine [mitochondrion] => H+ [mitochondrion] + O-acetylcarnitine [cytoplasm]
   Genes: KLMA_60531

20198. antiport: H+ vs O-acetylcarnitine [c]<=>[m]
   H+ [mitochondrion] + O-acetylcarnitine [cytoplasm] => H+ [cytoplasm] + O-acetylcarnitine [mitochondrion]
   Genes: KLMA_80106

20199. antiport: H+ vs O-acetylcarnitine [c]<=>[m]
   H+ [cytoplasm] + O-acetylcarnitine [mitochondrion] => H+ [mitochondrion] + O-acetylcarnitine [cytoplasm]
   Genes: KLMA_80106

20200. antiport: H+ vs O-acetylcarnitine [c]<=>[m]
   H+ [mitochondrion] + O-acetylcarnitine [cytoplasm] => H+ [cytoplasm] + O-acetylcarnitine [mitochondrion]
   Genes: KLMA_60041

20201. antiport: H+ vs O-acetylcarnitine [c]<=>[m]
   H+ [cytoplasm] + O-acetylcarnitine [mitochondrion] => H+ [mitochondrion] + O-acetylcarnitine [cytoplasm]
   Genes: KLMA_60041

20202. antiport: H+ vs O-acetylcarnitine [c]<=>[m]
   H+ [mitochondrion] + O-acetylcarnitine [cytoplasm] => H+ [cytoplasm] + O-acetylcarnitine [mitochondrion]
   Genes: KLMA_30093

20203. antiport: H+ vs O-acetylcarnitine [c]<=>[m]
   H+ [cytoplasm] + O-acetylcarnitine [mitochondrion] => H+ [mitochondrion] + O-acetylcarnitine [cytoplasm]
   Genes: KLMA_30093

20204. antiport: H+ vs O-acetylcarnitine [c]<=>[m]
   H+ [mitochondrion] + O-acetylcarnitine [cytoplasm] => H+ [cytoplasm] + O-acetylcarnitine [mitochondrion]
   Genes: KLMA_20795

20205. antiport: H+ vs O-acetylcarnitine [c]<=>[m]
   H+ [cytoplasm] + O-acetylcarnitine [mitochondrion] => H+ [mitochondrion] + O-acetylcarnitine [cytoplasm]
   Genes: KLMA_20795

20206. antiport: H+ vs O-acetylcarnitine [c]<=>[m]
   H+ [mitochondrion] + O-acetylcarnitine [cytoplasm] => H+ [cytoplasm] + O-acetylcarnitine [mitochondrion]
   Genes: KLMA_20485

20207. antiport: H+ vs O-acetylcarnitine [c]<=>[m]
   H+ [cytoplasm] + O-acetylcarnitine [mitochondrion] => H+ [mitochondrion] + O-acetylcarnitine [cytoplasm]
   Genes: KLMA_20485

20208. antiport: H+ vs O-acetylcarnitine [c]<=>[m]
   H+ [mitochondrion] + O-acetylcarnitine [cytoplasm] => H+ [cytoplasm] + O-acetylcarnitine [mitochondrion]
   Genes: KLMA_50433

20209. antiport: H+ vs O-acetylcarnitine [c]<=>[m]
   H+ [cytoplasm] + O-acetylcarnitine [mitochondrion] => H+ [mitochondrion] + O-acetylcarnitine [cytoplasm]
   Genes: KLMA_50433

20210. antiport: H+ vs O-acetylcarnitine [c]<=>[m]
   H+ [mitochondrion] + O-acetylcarnitine [cytoplasm] => H+ [cytoplasm] + O-acetylcarnitine [mitochondrion]
   Genes: KLMA_50396

20211. antiport: H+ vs O-acetylcarnitine [c]<=>[m]
   H+ [cytoplasm] + O-acetylcarnitine [mitochondrion] => H+ [mitochondrion] + O-acetylcarnitine [cytoplasm]
   Genes: KLMA_50396

Subsystem: Transport